blankName (saracardoso/Metabolic_Models): Glycosylphosphatidylinositol (GPI)-anchor biosynthesis
Organism: Homo sapiens
29 reactions and 25 genes.

- PI pool + UDP-N-acetylglucosamine → H+ + N-acetyl-D-glucosaminylphosphatidylinositol + UDP in the cytosol. MAR08379 (EC 2.4.1.198), encoded by (PIGQ and PIGH and PIGC and PIGA) or HERC3 or PYURF or PIGP or PIGY.
- H2O + N-acetyl-D-glucosaminylphosphatidylinositol → 6-(alpha-D-glucosaminyl)-1-phosphatidyl-1D-myo-inositol + acetate in the cytosol. MAR08380 (EC 3.5.1.89), encoded by PIGL.
- 6-(alpha-D-glucosaminyl)-1-phosphatidyl-1D-myo-inositol + palmitoyl-CoA → CoA + glucosaminyl-acylphosphatidylinositol in the cytosol. MAR08381 (EC 2.3.-.-), encoded by PIGW.
- PI pool + UDP-N-acetylglucosamine → H+ + N-acetyl-D-glucosaminylphosphatidylinositol + UDP in the endoplasmic reticulum. MAR07185 (EC 2.4.1.198), encoded by (PIGQ and PIGH and PIGC and PIGA) or HERC3 or PYURF or PIGP or PIGY.
- H2O + N-acetyl-D-glucosaminylphosphatidylinositol → 6-(alpha-D-glucosaminyl)-1-phosphatidyl-1D-myo-inositol + acetate in the endoplasmic reticulum. MAR07186 (EC 3.5.1.89), encoded by PIGL.
- 6-(alpha-D-glucosaminyl)-1-phosphatidyl-1D-myo-inositol + palmitoyl-CoA → CoA + glucosaminyl-acylphosphatidylinositol in the endoplasmic reticulum. MAR07187 (EC 2.3.-.-), encoded by PIGW.
- dolichyl-phosphate-D-mannose + glucosaminyl-acylphosphatidylinositol → dolichyl-phosphate + H+ + mgacpail heparan sulfate in the endoplasmic reticulum. MAR08383 (EC 2.4.1.-), encoded by PIGM and PIGX.
- dolichyl-phosphate-D-mannose + mgacpail heparan sulfate → dolichyl-phosphate + H+ + m2gacpail heparan sulfate in the endoplasmic reticulum. MAR08384 (EC 2.4.1.-), encoded by PIGV.
- dolichyl-phosphate-D-mannose + m2gacpail heparan sulfate → dolichyl-phosphate + H+ + m3gacpail heparan sulfate in the endoplasmic reticulum. MAR08385 (EC 2.4.1.-), encoded by PIGB.
- m3gacpail heparan sulfate + PE-LD pool → 1,2-diacylglycerol-LD-PE pool + em3gacpail heparan sulfate in the endoplasmic reticulum. MAR08393, encoded by PIGF or PIGO or PIGG.
- em3gacpail heparan sulfate + PE-LD pool → 1,2-diacylglycerol-LD-PE pool + emem2gacpail heparan sulfate in the endoplasmic reticulum. MAR08395, encoded by PIGF or PIGG.
- emem2gacpail heparan sulfate + PE-LD pool → 1,2-diacylglycerol-LD-PE pool + gpi heparan sulfate in the endoplasmic reticulum. MAR08399 (EC 2.7.-.-), encoded by PIGN.
- glycophosphatidylinositol-(GPI)-anchored-protein-precursor + gpi heparan sulfate → gpi_prot heparan sulfate + gpi_sig in the endoplasmic reticulum. MAR08404, encoded by PIGS and PIGU and PIGT and PIGK and GPAA1.
- gpi_prot heparan sulfate + H2O → dgpi_prot heparan sulfate + H+ + palmitate in the endoplasmic reticulum. MAR08405 (EC 3.1.-.-), encoded by PGAP1.
- em3gacpail heparan sulfate + PE-LD pool → 1,2-diacylglycerol-LD-PE pool + em2emgacpail heparan sulfate in the endoplasmic reticulum. MAR08397 (EC 2.7.-.-), encoded by PIGN. Closed in the default model.
- dolichyl-phosphate-D-mannose + em2emgacpail heparan sulfate → dolichyl-phosphate + H+ + mem2emgacpail heparan sulfate in the endoplasmic reticulum. MAR08390 (EC 2.4.1.-), encoded by PIGZ. Closed in the default model.
- glycophosphatidylinositol-(GPI)-anchored-protein-precursor + mem2emgacpail heparan sulfate → gpi_sig + mem2emgacpail_prot heparan sulfate in the endoplasmic reticulum. MAR08407, encoded by PIGS and PIGU and PIGT and PIGK and GPAA1.
- em2emgacpail heparan sulfate + PE-LD pool → 1,2-diacylglycerol-LD-PE pool + gpi heparan sulfate in the endoplasmic reticulum. MAR08398, encoded by PIGF or PIGG.
- em2emgacpail heparan sulfate + glycophosphatidylinositol-(GPI)-anchored-protein-precursor → em2emgacpail_prot heparan sulfate + gpi_sig in the endoplasmic reticulum. MAR08402, encoded by PIGS and PIGU and PIGT and PIGK and GPAA1.
- em2emgacpail_prot heparan sulfate + H2O → dem2emgacpail_prot heparan sulfate + H+ + palmitate in the endoplasmic reticulum. MAR08403 (EC 3.1.-.-), encoded by PGAP1.
- m3gacpail heparan sulfate + PE-LD pool → 1,2-diacylglycerol-LD-PE pool + m2emgacpail heparan sulfate in the endoplasmic reticulum. MAR08394 (EC 2.7.-.-), encoded by PIGN. Closed in the default model.
- dolichyl-phosphate-D-mannose + m2emgacpail heparan sulfate → dolichyl-phosphate + H+ + m3emgacpail heparan sulfate in the endoplasmic reticulum. MAR08389 (EC 2.4.1.-), encoded by PIGZ.
- m3emgacpail heparan sulfate + PE-LD pool → 1,2-diacylglycerol-LD-PE pool + mem2emgacpail heparan sulfate in the endoplasmic reticulum. MAR08401, encoded by PIGF or PIGO or PIGG.
- m2emgacpail heparan sulfate + PE-LD pool → 1,2-diacylglycerol-LD-PE pool + em2emgacpail heparan sulfate in the endoplasmic reticulum. MAR08396, encoded by PIGF or PIGO or PIGG.
- glycophosphatidylinositol-(GPI)-anchored-protein-precursor + m3gacpail heparan sulfate → gpi_sig + m3gacpail_prot heparan sulfate in the endoplasmic reticulum. MAR08406, encoded by PIGS and PIGU and PIGT and PIGK and GPAA1.
- m2gacpail heparan sulfate + PE-LD pool → 1,2-diacylglycerol-LD-PE pool + memgacpail heparan sulfate in the endoplasmic reticulum. MAR08392 (EC 2.7.-.-), encoded by PIGN. Closed in the default model.
- dolichyl-phosphate-D-mannose + memgacpail heparan sulfate → dolichyl-phosphate + H+ + m2emgacpail heparan sulfate in the endoplasmic reticulum. MAR08388 (EC 2.4.1.-), encoded by PIGB.
- mgacpail heparan sulfate + PE-LD pool → 1,2-diacylglycerol-LD-PE pool + emgacpail heparan sulfate in the endoplasmic reticulum. MAR08391 (EC 2.7.-.-), encoded by PIGN.
- dolichyl-phosphate-D-mannose + emgacpail heparan sulfate → dolichyl-phosphate + H+ + memgacpail heparan sulfate in the endoplasmic reticulum. MAR08387 (EC 2.4.1.-), encoded by PIGV.

Genes: PIGQ, PIGH, PIGC, PIGA, HERC3, PYURF, PIGP, PIGY, PIGL, PIGW, PIGM, PIGX, PIGV, PIGB, PIGZ, PIGN, PIGF, PIGO, PIGG, PIGS, PIGU, PIGT, PIGK, GPAA1, PGAP1